1496.2746.PATRIC.KEGGprot.bhi (csbl/cdifficile_diet_interactions), a genome-scale metabolic model of an organism or community that the file does not name: subsystems with one or two reactions
The model file names no subsystems; reactions are grouped by the subsystem or pathway that their identifiers have in BiGG, VMH, KEGG or MetaCyc, so a group may be only a fragment of its pathway.
The model names genes by KEGG entries, such as hals:D7D81_14135. These are probably homologs, not this organism's own genes.

N-Glycan biosynthesis
- H+ + GDP-mannose + Dolichyl phosphate <-> Dolichyl phosphate D-mannose + GDP in the cytosol. GDPmannose:dolichyl-phosphate O-beta-D-mannosyltransferase (EC 2.4.1.83), encoded by hals:D7D81_14135 or clg:Calag_0379.

Fatty acid elongation
- Butyryl-CoA + Acetyl-CoA <-> 3-Oxohexanoyl-CoA + CoA in the cytosol. Acetyl-Coa C-Acyltransferase, Putative / 3-Ketoacyl-Coa Thiolase, Putative (EC 2.3.1.16, 2.3.1.9), encoded by cdf:CD630_10590 or cdc:CD196_2517 or cdc:CD196_2758.
- Palmitoyl-CoA + H2O -> Palmitate + CoA + H+ in the cytosol. Palmitoyl-Coa Deacylase (EC 3.1.2.2, 3.1.2.22), encoded by rst:ATY39_10555 or hhy:Halhy_3688.

Sphingolipid metabolism
- Sulfatide + H2O <-> Sulfate + Cerebroside + H+ in the cytosol. Sulfatide sulfohydrolase (EC 3.1.6.1, 3.1.6.8), encoded by vir:X953_15095.
- Cerebroside + 5-acetamido-3,5-dideoxy-D-glycero-beta-D-galacto-non-2-ulopyranosonate <-> GM4 + H2O in the cytosol. Acylneuraminyl hydrolase (EC 3.2.1.18), encoded by tpyo:X956_00875.

Steroid hormone biosynthesis
- Estrone 3-sulfate + H2O -> Estrone + Sulfate + H+ in the cytosol. Estrone 3-sulfate sulfohydrolase (EC 3.1.6.1, 3.1.6.2), encoded by vir:X953_15095.

Carbon fixation pathways in prokaryotes
- Corrinoid + 5-Methyltetrahydrofolate + H+ <-> Methylcorrinoid + Tetrahydrofolate in the cytosol. 5-Methyltetrahydrofolate:Corrinoid Co-Methyltransferase (EC 2.1.1.-, 2.1.1.258, 2.3.1.169), encoded by cdf:CD630_07270.
- Succinyl-CoA + L-Malate <-> Malyl-CoA + Succinate in the cytosol. Succinyl-Coa:Malate Coa-Transferase (EC 2.8.3.-, 2.8.3.22), encoded by cau:Caur_0178.

pyruvate fermentation to acetate and lactate I
- NAD + CoA + Pyruvate <-> NADH + CO2 + Acetyl-CoA in the cytosol. Pyruvate Dehydrogenase (EC 1.2.1.-, 1.2.1.M10, 1.2.4.1), encoded by cdc:CD196_0669 or cdc:CD196_0039 or lgo:JCM16774_1759 or lhf:JCM16775_0837 or cdc:CD196_0040.

superpathway of cytosolic glycolysis (plants), pyruvate dehydrogenase and TCA cycle
- NAD + CoA + 2-Oxoglutarate <-> Succinyl-CoA + NADH + CO2 in the cytosol. 2-Oxoglutarate dehydrogenase complex (EC 1.2.1.M9, 1.2.4.2, 1.8.1.4), encoded by cdc:CD196_0669 or cdc:CD196_0040.

molybdenum cofactor biosynthesis
- Molybdopterin + ATP <-> 5'-O-{[({[(5aR,8R,9aR)-2-amino-4-oxo-6-sulfanyl-7-sulfido-3,5,5a,8,9a,10-hexahydro-4H-pyrano[3,2-g]pteridin-8-yl]methoxy}phosphinato)oxy]phosphinato}adenosine + PPi in the cytosol. ATP:molybdopterin adenylyltransferase (EC 2.7.7.75), encoded by psub:Pelsub_P1356 or pdc:CDIF630_01900.
- Molybdate + 5'-O-{[({[(5aR,8R,9aR)-2-amino-4-oxo-6-sulfanyl-7-sulfido-3,5,5a,8,9a,10-hexahydro-4H-pyrano[3,2-g]pteridin-8-yl]methoxy}phosphinato)oxy]phosphinato}adenosine + H+ <-> Mo-molybdopterin + H2O + AMP in the cytosol. Adenylyl-Molybdopterin:Molybdate Molybdate Transferase (Amp-Forming) (EC 2.10.1.1), encoded by vsh:BSZ05_14525 or cdc:CD196_0962 or iva:Isova_2221 or lxl:KDY119_02433 or aai:AARI_04680 or dde:Dde_3228.

acetyl-CoA fermentation to butanoate II
- 3-Hydroxybutanoyl-CoA + NADP <-> NADPH + H+ + Acetoacetyl-CoA in the cytosol. (S)-3-Hydroxybutanoyl-CoA:NADP+ oxidoreductase (EC 1.1.1.157, 1.1.1.36), encoded by cdf:CD630_10580.

Biosynthesis of ansamycins
- Aminofructose 6-phosphate + ribose-5-phosphate <-> Iminoerythrose 4-phosphate + Sedoheptulose7-phosphate in the cytosol. 1-deoxy-1-imino-D-erythrose 4-phosphate synthase (EC 2.2.1.1), encoded by cdf:CD630_34600 or cdf:CD630_23210 or rfa:A3L23_04943 or cdf:CD630_34590 or cdf:CD630_23220 or apv:Apar_0129.

Carbon fixation in photosynthetic organisms
- D-fructose-6-phosphate + Glyceraldehyde3-phosphate <-> D-Xylulose5-phosphate + D-Erythrose4-phosphate in the cytosol. Transketolase, Putative (EC 2.2.1.1), encoded by cdf:CD630_34600 or cdf:CD630_23210 or rfa:A3L23_04943 or cdf:CD630_34590 or cdf:CD630_23220 or apv:Apar_0129.
- Glycerone-phosphate + D-Erythrose4-phosphate <-> Sedoheptulose 1,7-bisphosphate in the cytosol. Sedoheptulose 1,7-Bisphosphate D-Glyceraldehyde-3-Phosphate-Lyase (EC 4.1.2.-, 4.1.2.13), encoded by cdc:CD196_2932 or cdc:CD196_0388.

Caprolactam degradation
- 2-Oxepanone + H2O -> 6-Hydroxyhexanoate + H+ in the cytosol. epsilon-Caprolactone lactonohydrolase (EC 3.1.1.-, 3.1.1.17), encoded by lmoi:VV02_16325 or kphy:AOZ06_24390.
- N-Cyclohexylformamide + H+ <-> Cyclohexyl isocyanide + H2O in the cytosol. N-cyclohexylformamide hydro-lyase (EC 4.2.1.103), encoded by sip:N597_07555 or mey:TM49_15320.

S-methyl-5'-thioadenosine degradation III
- 5-Methylthioadenosine + H2O + H+ <-> 5'-Deoxy-5'-methylthioinosine + NH3 in the cytosol. S-Methyl-5'-Thioadenosine Amidohydrolase (EC 3.5.4.31), encoded by barc:AOA65_0527 or abao:BEQ56_08585 or cdc:CD196_2546 or cdf:CD630_20820 or cdc:CD196_1953.

trehalose degradation I (low osmolarity)
- H2O + Trehalose 6-phosphate <-> beta-D-Glucose + beta-D-Glucose 6-phosphate in the cytosol. R06113 (EC 3.2.1.122, 3.2.1.93), encoded by pdc:CDIF630_01494 or cdc:CD196_2847 or cdc:CD196_2354 or cdc:CD196_2883 or cdf:CD630_08640 or elp:P12B_c3817.

dTDP-3-acetamido-alpha-D-fucose biosynthesis
- dTDP-4-oxo-6-deoxy-D-glucose <-> TDP-3-keto-6-deoxy--alphaD-galactose in the cytosol. Dtdp-4-Dehydro-6-Deoxy-Alpha-D-Glucopyranose:Dtdp-3-Dehydro-6-Deoxy-Alpha-D-Galactopyranose Isomerase (EC 5.3.2.3), encoded by ag:AAS55720.
- dTDP-3-amino-3,6-dideoxy-alpha-D-galactopyranose + 2-Oxoglutarate <-> TDP-3-keto-6-deoxy--alphaD-galactose + L-Glutamate in the cytosol. Dtdp-3-Amino-3,6-Dideoxy-Alpha-D-Galactopyranose:2-Oxoglutarate Aminotransferase (EC 2.6.1.90), encoded by ag:AAS55722.

Ether lipid metabolism
- Plasmenylethanolamine + H2O <-> 2-Acyl-1-(1-alkenyl)-sn-glycero-3-phosphate + H+ + Aminoethanol in the cytosol. R07385 (EC 3.1.4.4), encoded by dex:HWD60_04795.

Biosynthesis of siderophore group nonribosomal peptides
- Isochorismate + H2O <-> 2,3-Dihydroxy-2,3-dihydrobenzoate + Pyruvate in the cytosol. Isochorismate pyruvate-hydrolase (EC 3.3.2.1), encoded by thp:BG95_01290.

Butirosin and neomycin biosynthesis
- FMNH2 + NAD <-> FMN + NADH + H+ in the cytosol. FMNH2:NAD+ oxidoreductase (EC 1.5.1.-, 1.5.1.29, 1.5.1.39), encoded by fpa:FPR_06350 or mpi:Mpet_2012 or bay:RBAM_004110.
- NADPH + FMN + H+ <-> NADP + FMNH2 in the cytosol. FMN reductase (EC 1.5.1.-, 1.5.1.29, 1.5.1.38), encoded by fpa:FPR_06350 or bmur:ABE28_013650 or mpi:Mpet_2012 or bay:RBAM_004110.

Geraniol degradation
- 3-Hydroxy-3-(4-methylpent-3-en-1-yl)glutaryl-CoA <-> 7-Methyl-3-oxo-6-octenoyl-CoA + Acetate in the cytosol. 3-Hydroxy-3-(4-Methylpent-3-En-1-Yl)Glutaryl-Coa Acetate-Lyase (7-Methyl-3-Oxooct-6-Enoyl-Coa-Forming) (EC 4.1.3.26, 4.1.3.4), encoded by cdc:CD196_0747.

Synthesis and degradation of ketone bodies
- HMG-CoA -> Acetyl-CoA + Acetoacetate in the cytosol. Hydroxymethylglutaryl Coenzyme A Lyase (EC 4.1.3.4), encoded by cdc:CD196_0747.
- (R)-3-Hydroxybutanoate + NAD <-> NADH + H+ + Acetoacetate in the cytosol. 3-Hydroxybutanoate:Nad+ Oxidoreductase, Glyoxysome (EC 1.1.1.30), encoded by cdf:CD630_26790.

Phosphonate and phosphinate metabolism
- Ciliatine + Pyruvate <-> Phosphonoacetaldehyde + L-Alanine in the cytosol. (2-Aminoethyl)phosphonate:pyruvate aminotransferase (EC 2.6.1.37), encoded by cdc:CD196_0687.
- Phosphonoacetaldehyde + H2O -> Phosphate + H+ + Acetaldehyde in the cytosol. 2-Phosphonoacetaldehyde phosphonohydrolase (EC 3.11.1.1), encoded by cdc:CD196_2693.

Naphthalene degradation
- (2-Naphthyl)methanol + NAD <-> 2-Naphthaldehyde + NADH + H+ in the cytosol. Alcohol:Nad+ Oxidoreductase (EC 1.1.1.1), encoded by pdc:CDIF630_03291 or cdc:CD196_2753 or cdc:CD196_0353 or toc:Toce_0214 or pfu:PF0075.
- 1-Naphthalenemethanol + NAD <-> 1-Naphthaldehyde + NADH + H+ in the cytosol. 1-Hydroxymethylnaphthalene:Nad+ Oxidoreductase (EC 1.1.1.1), encoded by pdc:CDIF630_03291 or cdc:CD196_2753 or cdc:CD196_0353 or toc:Toce_0214 or pfu:PF0075.

glycerol degradation V
- Glycerone + Phosphoenolpyruvate -> Pyruvate + Glycerone-phosphate in the cytosol. Phosphoenolpyruvate:glycerone phosphotransferase (EC 2.7.1.121), encoded by alf:CFBP5473_16445 or aua:M673_19535 or mant:BHD05_11420.

superpathway of (Kdo)2-lipid A biosynthesis
- D-Ribulose5-phosphate <-> D-Arabinose5-phosphate in the cytosol. D-Arabinose-5-Phosphate Aldose-Ketose-Isomerase (EC 5.3.1.13), encoded by pdc:CDIF630_03312 or ncb:C0V82_16690 or cdc:CD196_3443.

cyanate degradation
- H+ + H2CO3 <-> H2O + CO2 in the cytosol. Carbonic acid hydro-lyase (EC 4.2.1.1), encoded by cdf:CD630_22130 or aza:AZKH_0511.

enterobacterial common antigen biosynthesis
- UDP-N-acetylglucosamine + Undecaprenylphosphate <-> Undecaprenyl diphospho N-acetyl-glucosamine + UMP in the cytosol. Udp-N-Acetyl-D-Glucosamine:Undecaprenyl-Phosphate N-Acetyl-D-Glucosamine Phosphotransferase (EC 2.7.8.33), encoded by pdc:CDIF630_01367.

Biosynthesis of vancomycin group antibiotics
- (S)-4-Hydroxymandelate + FMN <-> 4-Hydroxybenzoylformate + FMNH2 in the cytosol. rxn04482, encoded by cdc:CD196_2228 or cdc:CD196_1125.

nylon-6 oligomer degradation
- N-(6-Aminohexanoyl)-6-aminohexanoate + H2O <-> 2 Epsilcapramine in the cytosol. N-(6-Aminohexanoyl)-6-aminohexanoate amidohydrolase (EC 3.5.1.46), encoded by arr:ARUE_c40930.

C5-Branched dibasic acid metabolism
- S-Citramalate + Succinyl-CoA <-> L-Citramalyl-CoA + Succinate in the cytosol. Succinyl-CoA:citramalate CoA-transferase (EC 2.8.3.7), encoded by cau:Caur_0178.

Inositol phosphate metabolism
- (+)-chiro-inositol + NAD <-> (2R,3R,4S,5S,6R)-2,3,4,5,6-pentahydroxycyclohexanone + NADH + H+ in the cytosol. D-Chiro-Inositol:Nad+ Oxidoreductase (EC 1.1.1.18, 1.1.1.369), encoded by str:Sterm_4008 or phy:AJ81_08215.
- scyllo-Inositol + NADP <-> NADPH + H+ + 2-Inosose in the cytosol. scyllo-inositol:NADP+ oxidoreductase (EC 1.1.1.-, 1.1.1.371), encoded by cdc:CD196_2699.

Carotenoid biosynthesis
- Lycopene -> gamma-Carotene in the cytosol. Lycopene Beta-Cyclase (EC 5.5.1.19), encoded by ava:Ava_4521.

Aminoacyl-tRNA biosynthesis
- Glu-tRNA(Gln) + H2O + ATP + L-Glutamine <-> Gln-tRNA(Gln) + ADP + Phosphate + L-Glutamate + H+ in the cytosol. Glu-Trna(Gln):L-Glutamine Amido-Ligase(Adp-Forming) (EC 6.3.5.7), encoded by meth:MBMB1_0186.

Xylene degradation
- 2-Hydroxy-5-methyl-cis,cis-muconic semialdehyde + H2O -> 2-Hydroxy-cis-hex-2,4-dienoate + Formate + H+ in the cytosol. 2-Hydroxy-5-methyl-cis,cis-muconic-semialdehyde formylhydrolase (EC 3.7.1.9), encoded by pnp:IJ22_48610.

Tropane, piperidine and pyridine alkaloid biosynthesis
- (E)-Cinnamoyl-CoA + PLCT <-> (R)-Phenyllactyl-CoA + H+ + (E)-Cinnamate in the cytosol. (E)-cinnamoyl-CoA:(R)-phenyllactate CoA-transferase (EC 2.8.3.17), encoded by piv:NCTC13079_00074 or cby:CLM_3725.

citrate lyase activation
- ATP + Dephospho-CoA <-> 2'-(5''-triphosphoribosyl)-3'-dephospho-CoA + Adenine in the cytosol. Atp:3'-Dephospho-Coa 5-Triphosphoribosyltransferase (EC 2.4.2.52, 2.7.8.25), encoded by auh:AWM75_07060.

vancomycin resistance I
- ATP + D-Alanine + D-Lactate <-> (2R)-2-(D-Alanyloxy)propanoic acid + ADP + Phosphate in the cytosol. D-Alanine:(R)-Lactate Ligase (Adp-Forming) (EC 6.1.2.1), encoded by efa:EF2294.

Arachidonic acid metabolism
- 15(S)-HPETE + 2 GSH -> 15(S)-HETE + H2O + Oxidized glutathione in the cytosol. Glutathione: 15-HPETE oxidoreductase (EC 1.11.1.9), encoded by hyh:D3Y59_01250.
- 5(S)-HPETE + 2 GSH -> 5-HETE + H2O + Oxidized glutathione in the cytosol. Glutathione: 5-HPETE oxidoreductase (EC 1.11.1.9), encoded by hyh:D3Y59_01250.

Steroid degradation
- 1,4-Androstadiene-3,17-dione + NADH + O2 + H+ -> 9alpha-Hydroxyandrosta-1,4-diene-3,17-dione + H2O + NAD in the cytosol. Androsta-1,4-Diene-3,17-Dione,Nadh:Oxygen Oxidoreductase (9Alpha-Hydroxylating) (EC 1.14.13.142), encoded by gmr:GmarT_59890.

Metabolism of xenobiotics by cytochrome P450
- Chloral hydrate + NADH + H+ <-> Trichloroethanol + H2O + NAD in the cytosol. Trichloroethanol:NAD+ oxidoreductase (EC 1.1.1.1), encoded by toc:Toce_0214 or pfu:PF0075.

Retinol metabolism
- Retinol + NAD <-> Retinal + NADH + H+ in the cytosol. Retinol Dehydrogenase (EC 1.1.1.1, 1.1.1.105), encoded by toc:Toce_0214 or pfu:PF0075.

Biosynthesis of 12-, 14- and 16-membered macrolides
- dTDP-L-mycarose + Demethyllactenocin <-> Demethylmacrocin + dTDP in the cytosol. Dtdp-L-Mycarose:Demethyllactenocin 4'-O-Alpha-Mycarosyltransferase (EC 2.4.1.-), encoded by ag:AAD41824.

L-lysine biosynthesis I
- Pyruvate + L-Aspartate4-semialdehyde -> Dihydrodipicolinate + 2 H2O + H+ in the cytosol. L-Aspartate-4-Semialdehyde Hydro-Lyase (Adding Pyruvate And Cyclizing) (EC 4.2.1.52), no gene assigned.

4-aminophenol degradation
- H2O + H+ + p-Aminophenol <-> NH3 + Quinol in the cytosol. benzene-1,4-diol synthase (EC 3.5.4.-), no gene assigned.

assimilatory sulfate reduction II
- 6 Oxidized-ferredoxins + 3 H2O + H2S <-> 6 Reduced-ferredoxins + 6 H+ + Sulfite in the cytosol. SULFITE-REDUCTASE-FERREDOXIN-RXN (EC 1.8.7.1), no gene assigned.

nitrogen fixation I (ferredoxin)
- 16 H2O + 16 ATP + N2 + 8 Reduced-ferredoxins <-> 16 ADP + 16 Phosphate + 2 NH3 + 6 H+ + H2 + 8 Oxidized-ferredoxins in the cytosol. NITROGENASE-RXN (EC 1.18.6.1), no gene assigned.

poly(ribitol phosphate) wall teichoic acid biosynthesis I (B. subtilis)
- Undecaprenyl diphospho N-acetyl-glucosamine + UDP-N-acetyl-D-mannosamine <-> N-Acetyl-beta-D-mannosaminyl-1,4-N-acetyl-D- glucosaminyldiphosphoundecaprenol + UDP in the cytosol. Udp-N-Acetyl-D-Mannosamine:N-Acetyl-Beta-D-Glucosaminyldiphosphoundecaprenol Beta-1,4-N-Acetylmannosaminyltransferase (EC 2.4.1.187), no gene assigned.

iron reduction and absorption
- 2 Fe2+ [extracellular] <-> 2 Fe2+ [cytosol]. RXN-9458.ce, no gene assigned.

ATP biosynthesis
- H2O [extracellular] + ATP [cytosol] + 3 H+ [extracellular] <-> ADP [cytosol] + Phosphate [cytosol] + 4 H+ [cytosol]. Coupling Factors (F0, F1 And Cf1) (EC 3.6.3.14, 7.1.2.2), no gene assigned.

rubber biosynthesis
- Isopentenyldiphosphate + Farnesyldiphosphate -> trans,trans,cis-Geranylgeranyl diphosphate + PPi + H+ in the cytosol. Farnesyl Diphosphate:Isopentenyl Diphosphate Farnesyl Cistransferase (EC 2.5.1.-), no gene assigned.

L-methionine biosynthesis IV (archaea)
- 3 H+ + H2S + L-Aspartate4-semialdehyde + 2 Reduced-ferredoxins <-> H2O + Homocysteine + 2 Oxidized-ferredoxins in the cytosol. rxn41427_c (EC 2.8.1.m), no gene assigned.

nitrate reduction I (denitrification)
- Nitrite [extracellular] + Nitrate [extracellular] <-> Nitrite [cytosol] + Nitrate [cytosol]. Trans-Rxn0-239.Cp, no gene assigned.

oleoresin monoterpene volatiles biosynthesis
- Geranyldiphosphate -> PPi + H+ + (-)-beta-Phellandrene in the cytosol. (-)-Beta-Phellandrene Synthase (EC 4.2.3.52), no gene assigned.